# Sulfur cycle - Pestalotiopsis fici
KEGG pathway pfy01320
Organism: Pestalotiopsis fici (Eukaryotes > Fungi > Ascomycetes > Sordariomycetes)
Derived from the reference map by orthology, which does not show that the pathway is active here.
Class: Pathway map

[Assimilatory sulfate reduction, sulfate => H2S (module M00176, complete in this genome)]
Step 1: Sulfate => Adenylyl sulfate. ATP + Sulfate <=> Diphosphate + Adenylyl sulfate (R00529, EC 2.7.7.4). Catalysed by sulfate adenylyltransferase: PFICI_09712.
Step 2: Adenylyl sulfate => 3'-Phosphoadenylyl sulfate. ATP + Adenylyl sulfate <=> ADP + 3'-Phosphoadenylyl sulfate (R00509, EC 2.7.1.25). Catalysed by adenylylsulfate kinase: PFICI_01920.
Step 3: 3'-Phosphoadenylyl sulfate => Sulfite. Thioredoxin + 3'-Phosphoadenylyl sulfate <=> Thioredoxin disulfide + Sulfite + Adenosine 3',5'-bisphosphate (R02021, EC 1.8.4.8). Catalysed by phosphoadenosine phosphosulfate reductase: PFICI_02929.
Step 4: Sulfite => Hydrogen sulfide. Hydrogen sulfide + 3 NADP+ + 3 H2O <=> Sulfite + 3 NADPH + 3 H+ (R00858, EC 1.8.1.2). Catalysed by sulfite reductase (NADPH) flavoprotein alpha-component: PFICI_09812; sulfite reductase (NADPH) hemoprotein beta-component: PFICI_05236.

[Further reactions]
  Hydrogen sulfide => L-Cysteine. O-Acetyl-L-serine + Hydrogen sulfide <=> L-Cysteine + Acetate (R00897, EC 2.5.1.47). Catalysed by cysteine synthase: PFICI_05348, PFICI_06898; O-acetylhomoserine/O-acetylserine sulfhydrylase: PFICI_11405.

[Modules complete in this genome]
  Assimilatory sulfate reduction, sulfate => H2S (M00176)
